SRR9222196.asm1 (Gibbons-Lab/2021_microbiome_course_data): Threonine and Lysine Metabolism
Organism: an organism or community that the file does not name
17 reactions and 23 genes.
The model file names no subsystems; reactions are grouped by the subsystem or pathway that their identifiers have in BiGG, VMH, KEGG or MetaCyc, so a group may be only a fragment of its pathway.

- Aminoacetone + H+ + NADH <-> 1-Aminopropan-2-ol + NAD+ in the cytosol. Aminopropanol dehydrogenase reversible (EC 1.1.1.75, 2.3.1.37), no gene assigned. Rhea 16517, 16518; KEGG R03759; MetaNetX MNXR95894.
- L-Aspartate + ATP <-> 4-Phospho-L-aspartate + ADP in the cytosol. Aspartate kinase (EC 2.7.2.4), encoded by k141_10_8 or k141_47_169 or k141_47_534. Rhea 23776, 23777; KEGG R00480; MetaNetX MNXR96085.
- L-Aspartate 4-semialdehyde + NADP+ + Phosphate <-> 4-Phospho-L-aspartate + H+ + NADPH in the cytosol. Aspartate-semialdehyde dehydrogenase (EC 1.2.1.11), encoded by k141_47_535. Rhea 24284, 24285; KEGG R02291; MetaNetX MNXR96039.
- L-Allo-threonine + NADP+ <-> L-2-Amino-3-oxobutanoate + H+ + NADPH in the cytosol. L-allo-threonine dehydrogenase (EC 1.1.1.381), no gene assigned. Rhea 30055, 30056; KEGG R10851; MetaNetX MNXR96121.
- L-Homoserine + NADP+ <-> L-Aspartate 4-semialdehyde + H+ + NADPH in the cytosol. Homoserine dehydrogenase (NADPH) (EC 1.1.1.3), encoded by k141_10_8 or k141_47_491. Rhea 15761, 15762; KEGG R01775; MetaNetX MNXR100734.
- L-Aspartate 4-semialdehyde + Pyruvate -> 2,3-Dihydrodipicolinate + 2 H2O + H+ in the cytosol. Dihydrodipicolinate synthase, encoded by k141_47_533. Rhea 14845, 14846; MetaNetX MNXR125801.
- 2,3-Dihydrodipicolinate + H+ + NADPH -> NADP+ + 2,3,4,5-Tetrahydrodipicolinate in the cytosol. Dihydrodipicolinate reductase (NADPH) (EC 1.3.1.26), encoded by k141_47_536. MetaNetX MNXR134418.
- H2O + Succinyl-CoA + 2,3,4,5-Tetrahydrodipicolinate -> CoA + N-Succinyl-2-L-amino-6-oxoheptanedioate in the cytosol. Tetrahydrodipicolinate succinylase (EC 2.3.1.117), encoded by k141_47_575. Rhea 17325, 17326; KEGG R04365; MetaNetX MNXR104806.
- 2-Oxoglutarate + N-Succinyl-LL-2,6-diaminoheptanedioate <-> L-Glutamate + N-Succinyl-2-L-amino-6-oxoheptanedioate in the cytosol. Succinyldiaminopimelate transaminase (EC 2.6.1.17), encoded by k141_12_43 or k141_23_39 or k141_47_390 or k141_47_559 or k141_8_11. Rhea 11960, 11961; KEGG R04475; MetaNetX MNXR104301.
- ATP + L-Homoserine -> ADP + H+ + O-Phospho-L-homoserine in the cytosol. Homoserine kinase (EC 2.7.1.39), encoded by k141_47_492. Rhea 13985, 13986; KEGG R01771; MetaNetX MNXR100737.
- H2O + O-Phospho-L-homoserine -> Phosphate + L-Threonine in the cytosol. Threonine synthase (EC 4.2.3.1), encoded by k141_10_26. Rhea 10840, 10841; KEGG R01466; MetaNetX MNXR104846.
- L-Threonine -> Acetaldehyde + Glycine in the cytosol. Threonine aldolase (EC 4.1.2.48, 4.1.2.5), encoded by k141_16_23 or k141_37_369. Rhea 19625, 19626; KEGG R00751; MetaNetX MNXR104833.
- H2O + N-Succinyl-LL-2,6-diaminoheptanedioate -> LL-2,6-Diaminoheptanedioate + Succinate in the cytosol. Succinyl-diaminopimelate desuccinylase (EC 3.5.1.18), encoded by k141_28_45. Rhea 22608, 22609; KEGG R02734; MetaNetX MNXR104300.
- LL-2,6-Diaminoheptanedioate <-> Meso-2,6-Diaminoheptanedioate in the cytosol. Diaminopimelate epimerase (EC 5.1.1.7), encoded by k141_23_40. Rhea 15393, 15394; KEGG R02735; MetaNetX MNXR97143.
- Meso-2,6-Diaminoheptanedioate + H+ -> CO2 + L-Lysine in the cytosol. Diaminopimelate decarboxylase (EC 4.1.1.20), encoded by k141_28_48. Rhea 15101, 15102; KEGG R00451; MetaNetX MNXR97141.
- H+ + L-Lysine -> 1,5-Diaminopentane + CO2 in the cytosol. Lysine decarboxylase (EC 4.1.1.18), encoded by k141_18_35 or k141_29_155 or k141_29_42. Rhea 22352, 22353; KEGG R00462; MetaNetX MNXR101256.
- L-Allo-threonine -> Acetaldehyde + Glycine in the cytosol. L-allo-Threonine Aldolase, encoded by k141_16_23 or k141_37_369.